Limonene and pinene degradation in Pseudomonas aeruginosa
Subsystem of Pseudomonas_aeruginosa_UCBPP-PA14_SEED_model (liaochen1988/Source_code_for_Pseudomonas_Metabolomics_Paper), a genome-scale metabolic model of Pseudomonas aeruginosa. It holds 3 reactions and 2 genes.
The model file names no subsystems; reactions are grouped by the subsystem or pathway that their identifiers have in BiGG, VMH, KEGG or MetaCyc, so a group may be only a fragment of its pathway.

1. trans-2-Methyl-5-isopropylhexa-2,5-dienal dehydrogenase, EC 1.2.1.-
   H2O + NAD + trans-2-Methyl-5-isopropylhexa-2,5-dienal ⇌ NADH + 2 H+ + trans-2-Methyl-5-isopropylhexa-2,5-dienoic acid  (cytosol_0)
   Genes: fig|287.6656.peg.1967

2. cis-2-Methyl-5-isopropylhexa-2,5-dienal dehydrogenase, EC 1.2.1.-
   H2O + NAD + cis-2-Methyl-5-isopropylhexa-2,5-dienal ⇌ NADH + 2 H+ + cis-2-Methyl-5-isopropylhexa-2,5-dienoic acid  (cytosol_0)
   Genes: fig|287.6656.peg.1967

3. 3-Isopropylbut-3-enoyl-CoA thioesterase, EC 3.1.2.-
   H2O + 3-Isopropylbut-3-enoyl-CoA ⇌ CoA + 2 H+ + 3-Isopropylbut-3-enoic acid  (cytosol_0)
   Genes: fig|287.6656.peg.1431